Cardiolipin Biosynthesis CL(18:0/20:5(5Z,8Z,11Z,14Z,17Z)/22:6(4Z,7Z,10Z,13Z,16Z,19Z)/18:2(9Z,12Z)) (SMP0290749)

Organism: Mus musculus
Category: Metabolite Pathway / Metabolic

Summary:
Cardiolipin (CL) is an important component of the inner mitochondrial membrane where it constitutes about 20% of the total lipid composition. It is essential for the optimal function of numerous enzymes that are involved in mitochondrial energy metabolism (Wikipedia). Cardiolipin biosynthesis occurs mainly in the mitochondria, but there also exists an alternative synthesis route for CDP-diacylglycerol that takes place in the endoplasmic reticulum. This second route may supplement this pathway. All membrane-localized enzymes are coloured dark green in the image. First, dihydroxyacetone phosphate (or glycerone phosphate) from glycolysis is used by the cytosolic enzyme glycerol-3-phosphate dehydrogenase [NAD(+)] to synthesize sn-glycerol 3-phosphate. Second, the mitochondrial outer membrane enzyme glycerol-3-phosphate acyltransferase esterifies an acyl-group to the sn-1 position of sn-glycerol 3-phosphate to form 1-acyl-sn-glycerol 3-phosphate (lysophosphatidic acid or LPA). Third, the enzyme 1-acyl-sn-glycerol-3-phosphate acyltransferase converts LPA into phosphatidic acid (PA or 1,2-diacyl-sn-glycerol 3-phosphate) by esterifying an acyl-group to the sn-2 position of the glycerol backbone. PA is then transferred to the inner mitochondrial membrane to continue cardiolipin synthesis. Fourth, magnesium-dependent phosphatidate cytidylyltransferase catalyzes the conversion of PA into CDP-diacylglycerol. Fifth, CDP-diacylglycerol--glycerol-3-phosphate 3-phosphatidyltransferase synthesizes phosphatidylglycerophosphate (PGP). Sixth, phosphatidylglycerophosphatase and protein-tyrosine phosphatase dephosphorylates PGP to form phosphatidylglycerol (PG). Last, cardiolipin synthase catalyzes the synthesis of cardiolipin by transferring a phosphatidyl group from a second CDP-diacylglycerol to PG. It requires a divalent metal cation cofactor.

Reactions among these elements:
1. Dihydroxyacetone phosphate + NADH => Glycerol 3-phosphate + NAD; catalysed by Glycerol-3-phosphate dehydrogenase [NAD(+)], cytoplasmic (Gpd1)
2. CDP-DG(18:0/20:5(5Z,8Z,11Z,14Z,17Z)) + Glycerol 3-phosphate => PGP(18:0/20:5(5Z,8Z,11Z,14Z,17Z)) + Cytidine monophosphate; catalysed by CDP-diacylglycerol--glycerol-3-phosphate 3-phosphatidyltransferase, mitochondrial
3. LysoPA(18:0/0:0) + Eicosapentaenoyl-CoA => Coenzyme A + PA(18:0/20:5(5Z,8Z,11Z,14Z,17Z)); catalysed by 1-Acyl-sn-glycerol-3-phosphate acyltransferase epsilon

Proteins:
Glycerol-3-phosphate dehydrogenase [NAD(+)], cytoplasmic (Gpd1, P13707); Glycerol-3-phosphate dehydrogenase [NAD(+)], cytoplasmic (Gpd1, Q5DTS5); 1-Acyl-sn-glycerol-3-phosphate acyltransferase epsilon (Agpat5, Q9D1E8); 1-acyl-sn-glycerol-3-phosphate acyltransferase epsilon (Agpat5, Q8CGN6); Phosphatidate cytidylyltransferase 2 (Cds2, Q99L43); Phosphatidate cytidylyltransferase 2 (Cds2, Q6NSU1); CDP-diacylglycerol--glycerol-3-phosphate 3-phosphatidyltransferase, mitochondrial (Pgs1, Q8BHF7); CDP-diacylglycerol--glycerol-3-phosphate 3-phosphatidyltransferase, mitochondrial (Pgs1, Q8R4R7); Phosphatidylglycerophosphatase and protein-tyrosine phosphatase 1 (Ptpmt1, Q66GT5); Phosphatidylglycerophosphatase and protein-tyrosine phosphatase 1 (Ptpmt1, Q9D622); Glycerol-3-phosphate acyltransferase; Cardiolipin synthase

Genes in the diagram:
Gpam, Crls1

Metabolites:
CDP-DG(18:0/20:5(5Z,8Z,11Z,14Z,17Z)); CDP-DG(22:6(4Z,7Z,10Z,13Z,16Z,19Z)/18:2(9Z,12Z)); Coenzyme A; Cytidine monophosphate; Cytidine triphosphate; Dihydroxyacetone phosphate; Eicosapentaenoyl-CoA; Glycerol 3-phosphate; Heptadecanoyl-CoA; Hydrogen Ion; LysoPA(18:0/0:0); NAD; NADH; PA(18:0/20:5(5Z,8Z,11Z,14Z,17Z)); PG(16:0/16:0); PGP(18:0/20:5(5Z,8Z,11Z,14Z,17Z)); Phosphate; Pyrophosphate; Water

References:
PMID 3027100, PMID 3755721, PMID 3015943, PMID 1721057, PMID 16682971, PMID 16141072